Fatty acid metabolism - Liquorilactobacillus mali
KEGG pathway lmal01212
Organism: Liquorilactobacillus mali (Prokaryotes > Bacteria > Bacilli > Liquorilactobacillus)
Derived from the reference map by orthology, which does not show that the pathway is active here.
Only part of this genome's gene assignments is listed here.
Class: Pathway map

[Fatty acid biosynthesis, elongation (module M00083, complete in this genome)]
Step 1: Acetyl-[acyl-carrier protein] + Malonyl-[acyl-carrier protein] => Acetoacetyl-[acp]. Acetyl-[acyl-carrier protein] + Malonyl-[acyl-carrier protein] <=> Acetoacetyl-[acp] + CO2 + Acyl-carrier protein (R04355, EC 2.3.1.179). Catalysed by 3-oxoacyl-[acyl-carrier-protein] synthase II: fabF (LM596_03870).
Step 2: Acetoacetyl-[acp] => (3R)-3-Hydroxybutanoyl-[acyl-carrier protein]. (3R)-3-Hydroxybutanoyl-[acyl-carrier protein] + NADP+ <=> Acetoacetyl-[acp] + NADPH + H+ (R04533, EC 1.1.1.100). Catalysed by 3-oxoacyl-[acyl-carrier protein] reductase: LM596_03605, fabG (LM596_03865), LM596_04565.
Step 3: (3R)-3-Hydroxybutanoyl-[acyl-carrier protein] => But-2-enoyl-[acyl-carrier protein]. (3R)-3-Hydroxybutanoyl-[acyl-carrier protein] <=> But-2-enoyl-[acyl-carrier protein] + H2O (R04428, EC 4.2.1.59). Catalysed by 3-hydroxyacyl-[acyl-carrier-protein] dehydratase: fabZ (LM596_03840), fabZ (LM596_03880).
Step 4: But-2-enoyl-[acyl-carrier protein] => Butyryl-[acp]. Butyryl-[acp] + NAD+ <=> But-2-enoyl-[acyl-carrier protein] + NADH + H+ (R04429, EC 1.3.1.9). Catalysed by enoyl-[acyl-carrier protein] reductase I: fabI (LM596_03900). Alternatively: Butyryl-[acp] + NADP+ <=> But-2-enoyl-[acyl-carrier protein] + NADPH + H+ (R04430, EC 1.3.1.10). Catalysed by enoyl-[acyl-carrier protein] reductase I: fabI.
Step 5: Butyryl-[acp] + Malonyl-[acyl-carrier protein] => 3-Oxohexanoyl-[acp]. Butyryl-[acp] + Malonyl-[acyl-carrier protein] <=> 3-Oxohexanoyl-[acp] + CO2 + Acyl-carrier protein (R04952, EC 2.3.1.179). Catalysed by 3-oxoacyl-[acyl-carrier-protein] synthase II: fabF.
Step 6: 3-Oxohexanoyl-[acp] => (3R)-3-Hydroxyhexanoyl-[acyl-carrier protein]. (3R)-3-Hydroxyhexanoyl-[acyl-carrier protein] + NADP+ <=> 3-Oxohexanoyl-[acp] + NADPH + H+ (R04953, EC 1.1.1.100). Catalysed by 3-oxoacyl-[acyl-carrier protein] reductase: LM596_03605, fabG, LM596_04565.
Step 7: (3R)-3-Hydroxyhexanoyl-[acyl-carrier protein] => trans-Hex-2-enoyl-[acp]. (3R)-3-Hydroxyhexanoyl-[acyl-carrier protein] <=> trans-Hex-2-enoyl-[acp] + H2O (R04954, EC 4.2.1.59). Catalysed by 3-hydroxyacyl-[acyl-carrier-protein] dehydratase: fabZ.
Step 8: trans-Hex-2-enoyl-[acp] => Hexanoyl-[acp]. Hexanoyl-[acp] + NAD+ <=> trans-Hex-2-enoyl-[acp] + NADH + H+ (R04955, EC 1.3.1.9). Catalysed by enoyl-[acyl-carrier protein] reductase I: fabI. Alternatively: Hexanoyl-[acp] + NADP+ <=> trans-Hex-2-enoyl-[acp] + NADPH + H+ (R04956, EC 1.3.1.10). Catalysed by enoyl-[acyl-carrier protein] reductase I: fabI.
Step 9: Hexanoyl-[acp] + Malonyl-[acyl-carrier protein] => 3-Oxooctanoyl-[acp]. Hexanoyl-[acp] + Malonyl-[acyl-carrier protein] <=> 3-Oxooctanoyl-[acp] + CO2 + Acyl-carrier protein (R04957, EC 2.3.1.179). Catalysed by 3-oxoacyl-[acyl-carrier-protein] synthase II: fabF.
Step 10: 3-Oxooctanoyl-[acp] => (3R)-3-Hydroxyoctanoyl-[acyl-carrier protein]. (3R)-3-Hydroxyoctanoyl-[acyl-carrier protein] + NADP+ <=> 3-Oxooctanoyl-[acp] + NADPH + H+ (R04536, EC 1.1.1.100). Catalysed by 3-oxoacyl-[acyl-carrier protein] reductase: LM596_03605, fabG, LM596_04565.
Step 11: (3R)-3-Hydroxyoctanoyl-[acyl-carrier protein] => trans-Oct-2-enoyl-[acp]. (3R)-3-Hydroxyoctanoyl-[acyl-carrier protein] <=> trans-Oct-2-enoyl-[acp] + H2O (R04537, EC 4.2.1.59). Catalysed by 3-hydroxyacyl-[acyl-carrier-protein] dehydratase: fabZ.
Step 12: trans-Oct-2-enoyl-[acp] => Octanoyl-[acp]. Octanoyl-[acp] + NAD+ <=> trans-Oct-2-enoyl-[acp] + NADH + H+ (R04958, EC 1.3.1.9). Catalysed by enoyl-[acyl-carrier protein] reductase I: fabI. Alternatively: Octanoyl-[acp] + NADP+ <=> trans-Oct-2-enoyl-[acp] + NADPH + H+ (R04959, EC 1.3.1.10). Catalysed by enoyl-[acyl-carrier protein] reductase I: fabI.
Step 13: Octanoyl-[acp] + Malonyl-[acyl-carrier protein] => 3-Oxodecanoyl-[acp]. Octanoyl-[acp] + Malonyl-[acyl-carrier protein] <=> 3-Oxodecanoyl-[acp] + CO2 + Acyl-carrier protein (R04960, EC 2.3.1.179). Catalysed by 3-oxoacyl-[acyl-carrier-protein] synthase II: fabF.
Step 14: 3-Oxodecanoyl-[acp] => (3R)-3-Hydroxydecanoyl-[acyl-carrier protein]. (3R)-3-Hydroxydecanoyl-[acyl-carrier protein] + NADP+ <=> 3-Oxodecanoyl-[acp] + NADPH (R04534, EC 1.1.1.100). Catalysed by 3-oxoacyl-[acyl-carrier protein] reductase: LM596_03605, fabG, LM596_04565.
Step 15: (3R)-3-Hydroxydecanoyl-[acyl-carrier protein] => trans-Dec-2-enoyl-[acp]. (3R)-3-Hydroxydecanoyl-[acyl-carrier protein] <=> trans-Dec-2-enoyl-[acp] + H2O (R04535, EC 4.2.1.59). Catalysed by 3-hydroxyacyl-[acyl-carrier-protein] dehydratase: fabZ.
Step 16: trans-Dec-2-enoyl-[acp] => Decanoyl-[acp]. Decanoyl-[acp] + NAD+ <=> trans-Dec-2-enoyl-[acp] + NADH + H+ (R04961, EC 1.3.1.9). Catalysed by enoyl-[acyl-carrier protein] reductase I: fabI. Alternatively: Decanoyl-[acp] + NADP+ <=> trans-Dec-2-enoyl-[acp] + NADPH + H+ (R04962, EC 1.3.1.10). Catalysed by enoyl-[acyl-carrier protein] reductase I: fabI.
Step 17: Decanoyl-[acp] + Malonyl-[acyl-carrier protein] => 3-Oxododecanoyl-[acp]. Decanoyl-[acp] + Malonyl-[acyl-carrier protein] <=> 3-Oxododecanoyl-[acp] + CO2 + Acyl-carrier protein (R04963, EC 2.3.1.179). Catalysed by 3-oxoacyl-[acyl-carrier-protein] synthase II: fabF.
Step 18: 3-Oxododecanoyl-[acp] => (3R)-3-Hydroxydodecanoyl-[acyl-carrier protein]. (3R)-3-Hydroxydodecanoyl-[acyl-carrier protein] + NADP+ <=> 3-Oxododecanoyl-[acp] + NADPH + H+ (R04964, EC 1.1.1.100). Catalysed by 3-oxoacyl-[acyl-carrier protein] reductase: LM596_03605, fabG, LM596_04565.
Step 19: (3R)-3-Hydroxydodecanoyl-[acyl-carrier protein] => trans-Dodec-2-enoyl-[acp]. (3R)-3-Hydroxydodecanoyl-[acyl-carrier protein] <=> trans-Dodec-2-enoyl-[acp] + H2O (R04965, EC 4.2.1.59). Catalysed by 3-hydroxyacyl-[acyl-carrier-protein] dehydratase: fabZ.
Step 20: trans-Dodec-2-enoyl-[acp] => Dodecanoyl-[acyl-carrier protein]. Dodecanoyl-[acyl-carrier protein] + NAD+ <=> trans-Dodec-2-enoyl-[acp] + NADH + H+ (R04724, EC 1.3.1.9). Catalysed by enoyl-[acyl-carrier protein] reductase I: fabI. Alternatively: Dodecanoyl-[acyl-carrier protein] + NADP+ <=> trans-Dodec-2-enoyl-[acp] + NADPH + H+ (R04725, EC 1.3.1.10). Catalysed by enoyl-[acyl-carrier protein] reductase I: fabI.
Step 21: Dodecanoyl-[acyl-carrier protein] + Malonyl-[acyl-carrier protein] => 3-Oxotetradecanoyl-[acp]. Dodecanoyl-[acyl-carrier protein] + Malonyl-[acyl-carrier protein] <=> 3-Oxotetradecanoyl-[acp] + CO2 + Acyl-carrier protein (R04726, EC 2.3.1.179). Catalysed by 3-oxoacyl-[acyl-carrier-protein] synthase II: fabF.
Step 22: 3-Oxotetradecanoyl-[acp] => (3R)-3-Hydroxytetradecanoyl-[acyl-carrier protein]. (3R)-3-Hydroxytetradecanoyl-[acyl-carrier protein] + NADP+ <=> 3-Oxotetradecanoyl-[acp] + NADPH + H+ (R04566, EC 1.1.1.100). Catalysed by 3-oxoacyl-[acyl-carrier protein] reductase: LM596_03605, fabG, LM596_04565.
Step 23: (3R)-3-Hydroxytetradecanoyl-[acyl-carrier protein] => trans-Tetradec-2-enoyl-[acp]. (3R)-3-Hydroxytetradecanoyl-[acyl-carrier protein] <=> trans-Tetradec-2-enoyl-[acp] + H2O (R04568, EC 4.2.1.59). Catalysed by 3-hydroxyacyl-[acyl-carrier-protein] dehydratase: fabZ.
Step 24: trans-Tetradec-2-enoyl-[acp] => Tetradecanoyl-[acp]. Tetradecanoyl-[acp] + NAD+ <=> trans-Tetradec-2-enoyl-[acp] + NADH + H+ (R04966, EC 1.3.1.9). Catalysed by enoyl-[acyl-carrier protein] reductase I: fabI. Alternatively: Tetradecanoyl-[acp] + NADP+ <=> trans-Tetradec-2-enoyl-[acp] + NADPH + H+ (R04967, EC 1.3.1.10). Catalysed by enoyl-[acyl-carrier protein] reductase I: fabI.
Step 25: Tetradecanoyl-[acp] + Malonyl-[acyl-carrier protein] => 3-Oxohexadecanoyl-[acp]. Tetradecanoyl-[acp] + Malonyl-[acyl-carrier protein] <=> 3-Oxohexadecanoyl-[acp] + CO2 + Acyl-carrier protein (R04968, EC 2.3.1.179). Catalysed by 3-oxoacyl-[acyl-carrier-protein] synthase II: fabF.
Step 26: 3-Oxohexadecanoyl-[acp] => (3R)-3-Hydroxypalmitoyl-[acyl-carrier protein]. (3R)-3-Hydroxypalmitoyl-[acyl-carrier protein] + NADP+ <=> 3-Oxohexadecanoyl-[acp] + NADPH + H+ (R04543, EC 1.1.1.100). Catalysed by 3-oxoacyl-[acyl-carrier protein] reductase: LM596_03605, fabG, LM596_04565.
Step 27: (3R)-3-Hydroxypalmitoyl-[acyl-carrier protein] => trans-Hexadec-2-enoyl-[acp]. (3R)-3-Hydroxypalmitoyl-[acyl-carrier protein] <=> trans-Hexadec-2-enoyl-[acp] + H2O (R04544, EC 4.2.1.59). Catalysed by 3-hydroxyacyl-[acyl-carrier-protein] dehydratase: fabZ.
Step 28: trans-Hexadec-2-enoyl-[acp] => Hexadecanoyl-[acp]. Hexadecanoyl-[acp] + NAD+ <=> trans-Hexadec-2-enoyl-[acp] + NADH + H+ (R04969, EC 1.3.1.9). Catalysed by enoyl-[acyl-carrier protein] reductase I: fabI. Alternatively: Hexadecanoyl-[acp] + NADP+ <=> trans-Hexadec-2-enoyl-[acp] + NADPH + H+ (R04970, EC 1.3.1.10). Catalysed by enoyl-[acyl-carrier protein] reductase I: fabI.

[Fatty acid biosynthesis, initiation (module M00082, partly present)]
Step 1: Acetyl-CoA => Malonyl-CoA. ATP + Acetyl-CoA + HCO3- <=> ADP + Orthophosphate + Malonyl-CoA (R00742, EC 6.4.1.2). Catalysed by acetyl-CoA carboxylase, biotin carboxylase subunit: LM596_01490, accC (LM596_03885); acetyl-CoA carboxylase carboxyl transferase subunit alpha: LM596_03895; acetyl-CoA carboxylase carboxyl transferase subunit beta: LM596_03890.
Step 2: Malonyl-CoA => Malonyl-[acyl-carrier protein]. Malonyl-CoA + Acyl-carrier protein <=> CoA + Malonyl-[acyl-carrier protein] (R01626, EC 2.3.1.39). Catalysed by [acyl-carrier-protein] S-malonyltransferase: LM596_03860.
Step 3: From the substrate of step 1: Acetyl-CoA => Acetyl-[acyl-carrier protein]. Reaction R01624.
Step 4: Acetyl-[acyl-carrier protein] + Malonyl-[acyl-carrier protein] => Acetoacetyl-[acp]. Reaction R04355 (fabF), as in step 1 of module M00083.
* Alternative to steps 3-4: Acetyl-CoA + Malonyl-[acyl-carrier protein] => Acetoacetyl-[acp]. Acetyl-CoA + Malonyl-[acyl-carrier protein] <=> Acetoacetyl-[acp] + CoA + CO2 (R10707, EC 2.3.1.180). Catalysed by 3-oxoacyl-[acyl-carrier-protein] synthase III: LM596_02865, LM596_03850.

[Further reactions]
* Hexadecanoyl-[acp] => 3-Oxostearoyl-[acp]. Hexadecanoyl-[acp] + Malonyl-[acyl-carrier protein] <=> 3-Oxostearoyl-[acp] + Acyl-carrier protein + CO2 (R07762, EC 2.3.1.179). Catalysed by 3-oxoacyl-[acyl-carrier-protein] synthase II: fabF.
* 3-Oxostearoyl-[acp] => (3R)-3-Hydroxyoctadecanoyl-[acyl-carrier protein]. 3-Oxostearoyl-[acp] + NADPH + H+ <=> (3R)-3-Hydroxyoctadecanoyl-[acyl-carrier protein] + NADP+ (R07763, EC 1.1.1.100). Catalysed by 3-oxoacyl-[acyl-carrier protein] reductase: LM596_03605, fabG, LM596_04565.
* (3R)-3-Hydroxyoctadecanoyl-[acyl-carrier protein] => (2E)-Octadecenoyl-[acp]. (3R)-3-Hydroxyoctadecanoyl-[acyl-carrier protein] <=> (2E)-Octadecenoyl-[acp] + H2O (R07764, EC 2.3.1.-, 4.2.1.-). Catalysed by 3-hydroxyacyl-[acyl-carrier-protein] dehydratase: fabZ.
* (2E)-Octadecenoyl-[acp] => Octadecanoyl-[acyl-carrier protein]. (2E)-Octadecenoyl-[acp] + NADH + H+ <=> Octadecanoyl-[acyl-carrier protein] + NAD+ (R07765, EC 1.3.1.9). Catalysed by enoyl-[acyl-carrier protein] reductase I: fabI.

[Modules complete in this genome]
* Fatty acid biosynthesis, elongation (M00083)
